AGORA2 Bacillus cereus BAG1O 1: Reactions with no subsystem
Organism: Bacillus cereus BAG1O 1
30 reactions and 75 genes.

1. ATP synthase (four protons for one ATP) (ATPS4), EC 3.6.3.14
   ADP [cytosol] + 4 H+ [extracellular space] + phosphate [cytosol] -> ATP [cytosol] + H2O [cytosol] + 3 H+ [cytosol]
   Genes: unknown genes and IC7_RS11715 and IC7_RS11705 and unknown gene and IC7_RS11710 and (IC7_RS08990 or IC7_RS01865 or IC7_RS16955 or IC7_RS11735) and IC7_RS11695 and IC7_RS11700

2. cytochrome oxidase bd (ubiquinol-8: 2 protons) (CYTBD), EC 1.10.3.14
   2 H+ [cytosol] + 0.5 O2 [cytosol] + Ubiquinol-8 [cytosol] -> H2O [cytosol] + 2 H+ [extracellular space] + Ubiquinone-8 [cytosol]
   Genes: 1053167.3.1806_17.peg or 1053167.3.1807_19.peg or 1053167.3.5548_17.peg or 1053167.3.5549_19.peg or 1053167.3.5922_17.peg or 1053167.3.5923_19.peg

3. menaquinol oxidase (7:2 protons) (CYTB_B3), EC 1.10.3.12
   4 H+ [cytosol] + Menaquinol 7 [cytosol] + 0.5 O2 [cytosol] -> H2O [cytosol] + 4 H+ [extracellular space] + Menaquinone 7 [cytosol]
   Genes: IC7_RS15570 and IC7_RS15580 and IC7_RS15585 and IC7_RS15575

4. Cytochrome-c reductase (menaquinol 7: 3 protons) (CYOR3), EC 1.10.2.2
   2 Ferricytochrome c [cytosol] + H+ [cytosol] + Menaquinol 7 [cytosol] <-> 2 Ferrocytochrome C [cytosol] + 3 H+ [extracellular space] + Menaquinone 7 [cytosol]
   Genes: IC7_RS19780 and IC7_RS19785 and IC7_RS19790

5. cytochrome-c oxidase (2 protons) (CYO1b), EC 1.9.3.1
   2 Ferrocytochrome C + 2 H+ + 0.5 O2 -> 2 Ferricytochrome c + H2O  (cytosol)
   Genes: IC7_RS04920 or IC7_RS04905 or IC7_RS04915 or IC7_RS04910

6. cytochrome-c oxidase (H+/e- = 2) (CYOO3), EC 1.9.3.1
   2 Ferrocytochrome C [cytosol] + 6 H+ [cytosol] + 0.5 O2 [cytosol] -> 2 Ferricytochrome c [cytosol] + H2O [cytosol] + 4 H+ [extracellular space]
   Genes: IC7_RS04920 and IC7_RS04910 and IC7_RS04915 and IC7_RS04905

7. FMNH2-dependent monooxygenase (FDMO), EC 1.14.14.5
   Reduced FMN + Isethionic acid + O2 -> FMN + glycolaldehyde + H2O + H+ + Sulfite  (cytosol)
   Genes: WP_000422267.1 or WP_000455636.1 or IC7_RS26540

8. FMNH2-dependent monooxygenase (methanesulfonate) (FDMO2), EC 1.14.14.34, 1.14.14.5, 1.14.14.
   Reduced FMN + methanesulfonate + O2 -> formaldehyde + FMN + H2O + H+ + Sulfite  (cytosol)
   Genes: IC7_RS26540 or WP_000455636.1 or WP_000422267.1

9. FMNH2-dependent monooxygenase (ethanesulfonate) (FDMO3)
   ethanesulfonate + Reduced FMN + O2 -> Acetaldehyde + FMN + H2O + H+ + Sulfite  (cytosol)
   Genes: IC7_RS26540 or WP_000455636.1 or WP_000422267.1

10. FMNH2-dependent monooxygenase (butanesulfonate) (FDMO4), EC 1.14.14.5
   butanesulfonate + Reduced FMN + O2 -> Butanal + FMN + H2O + H+ + Sulfite  (cytosol)
   Genes: IC7_RS26540 or WP_000455636.1 or WP_000422267.1

11. FMN-dependent monooxygenase (hexanesulfonate) (FDMO5)
   Reduced FMN + hexanesulfonate + O2 -> FMN + H2O + H+ + hexanal + Sulfite  (cytosol)
   Genes: IC7_RS26540 or WP_000455636.1 or WP_000422267.1

12. FMNH2-dependent monooxygenase (sulfoacetate) (FDMO6)
   Reduced FMN + O2 + sulfoacetate -> FMN + glyoxylate + H2O + H+ + Sulfite  (cytosol)
   Genes: WP_000422267.1 or IC7_RS26540 or WP_000455636.1

13. Fe2 NAD oxidoreductase (FE2DH)
   2 Fe2+ + H+ + NAD+ <-> 2 Fe3+ + NADH  (cytosol)
   Genes: IC7_RS10400 or IC7_RS21805

14. bio1
   0.0079397 10-Formyltetrahydrofolate + 0.0079397 2-Demethylmenaquinone 8 + 0.0079397 5-Methyltetrahydrofolate + 0.0079397 acyl carrier protein + 0.0018061 Peptidoglycan polymer (n subunits) + 0.0079397 Adenosylcobalamin + 0.0018061 Anteisoheptadecanoyllipoteichoic acid (n=24), linked, unsubstituted + 0.0018061 Anteisoheptadecanoyllipoteichoic acid (n=24), linked, N-acetyl-D-glucosamine + 0.0018061 Anteisoheptadecanoyllipoteichoic acid (n=24), linked, D-alanine substituted + 0.0018061 Anteisoheptadecanoyllipoteichoic acid (n=24), linked, glucose substituted + 0.26756 L-alanine + 0.0079397 S-Adenosyl-L-methionine + 0.1934 L-arginine + 0.14833 L-asparagine + 0.14833 L-aspartate + 41.2914 ATP + 0.0079397 calcium(2+) + 0.0079397 Chloride + 0.0085871 cardiolipin (tetraoctadecanoyl, n-C18:0) + 0.0085871 cardiolipin (14-methyl-hexadecanoyl, anteiso-C17) + 0.0085871 cardiolipin (15-methyl-hexadecanoyl, iso-C17) + 0.0079397 CoA + 0.0079397 Co2+ + 0.026124 CTP + 0.0079397 Cu2+ + 0.056954 L-cysteine + 0.017282 dATP + 0.0095952 dCTP + 0.0095952 dGTP + DNA replication + 0.017282 dTTP + 0.0079397 FAD + 0.0079397 Fe2+ + 0.0079397 Fe3+ + 0.261 L-glutamine + 0.261 L-glutamate + 0.40933 Glycine + 0.0018061 glycerol teichoic acid (n=45), linked, unsubstituted + 0.0018061 glycerol teichoic acid (n=45), linked, D-ala substituted + 0.0018061 glycerol teichoic acid (n=45), linked, glucose substituted + 0.0079397 Reduced glutathione + 0.042403 GTP + 41.257 H+ + 0.081948 L-histidine + 0.0018061 Isoheptadecanoyllipoteichoic acid (n=24), linked, unsubstituted + 0.0018061 Isoheptadecanoyllipoteichoic acid (n=24), linked, N-acetyl-D-glucosamine + 0.0018061 Isoheptadecanoyllipoteichoic acid (n=24), linked, D-alanine substituted + 0.0018061 Isoheptadecanoyllipoteichoic acid (n=24), linked, glucose substituted + 0.27043 L-isoleucine + 0.0079397 potassium + 0.34746 L-leucine + 0.3237 L-lysine + 0.1135 L-methionine + 0.0079397 magnesium + 0.0079397 Mn2+ + 0.0079397 Menaquinone 8 + 0.0079397 NAD+ + 0.0079397 NADP+ + 0.0085871 phosphatidylethanolamine (dioctadecanoyl, n-C18:0) + 0.0085871 Phosphatidylethanolamine (14-methyl-hexadecanoyl, anteiso-C17) + 0.0085871 Phosphatidylethanolamine (15-methyl-hexadecanoyl, iso-C17) + 0.0085871 Phosphatidylglycerol (dioctadecanoyl, n-C18:0) + 0.0085871 Phosphatidylglycerol (14-methyl-hexadecanoyl, anteiso-C17) + 0.0085871 Phosphatidylglycerol (15-methyl-hexadecanoyl, iso-C17) + 0.17619 L-phenylalanine + 0.0079397 Protoheme + 0.16103 L-proline + Protein biosynthesis + 0.0079397 Putrescine + 0.0079397 Pyridoxal 5-phosphate + 0.0079397 Ubiquinone-8 + 0.0079397 Riboflavin + RNA transcription + 0.21675 L-serine + 0.0079397 Siroheme + 0.0079397 sulfate + 0.0079397 Spermidine + 0.0018061 Stearoyllipoteichoic acid (n=24), linked, unsubstituted + 0.0018061 Stearoyllipoteichoic acid (n=24), linked, N-acetyl-D-glucosamine + 0.0018061 Stearoyllipoteichoic acid (n=24), linked, D-alanine substituted + 0.0018061 Stearoyllipoteichoic acid (n=24), linked, glucose substituted + 0.0018061 minor teichoic acid (acetylgalactosamine glucose phosphate, n=30) + 0.001806 teichuronic acid (GlcA + GalNac, 45 repeating unit) + 0.0079397 5,6,7,8-Tetrahydrofolate + 0.0079397 Thiamine diphosphate + 0.18684 L-threonine + 0.054496 L-tryptophan + 0.11104 L-tyrosine + 0.0018061 Undecaprenyl diphosphate + 0.001806 UDP-D-glucuronate + 0.028225 UTP + 0.30772 L-valine + 0.0079397 Zinc -> 0.0072242 Peptidoglycan polymer (n-1 subunits) + 41.257 ADP + 0.0079397 apoprotein + Produced biomass + 0.0079397 Cobinamide + 0.0079397 5,6-Dimethylbenzimidazole + 45.354 H2O + 41.2491 phosphate + 0.1849 Diphosphate  (cytosol)

15. flavin reductase (NAD) (FLVRx), EC 1.5.1.36, 1.5.1.41
   H+ + NADH + Riboflavin -> NAD+ + Reduced riboflavin  (cytosol)
   Genes: IC7_RS06135

16. frdo (FRDO), EC 1.18.1.2
   Reduced ferredoxin + NADP+ -> Oxidized ferredoxin + H+ + NADPH  (cytosol)
   Genes: WP_000829781.1 or WP_001070933.1

17. hydrogenase (ubiquinone-8: 2 protons) (HYD1), EC 1.12.99.6
   Hydrogen [cytosol] + 2 H+ [cytosol] + Ubiquinone-8 [cytosol] -> 2 H+ [extracellular space] + Ubiquinol-8 [cytosol]
   Genes: unknown genes and (WP_001286170.1 or WP_000381947.1 or IC7_RS21460 or WP_000448895.1 or IC7_RS11110 or IC7_RS09170) and unknown gene

18. NADH dehydrogenase (ubiquinone-8 ) (NADH5), EC 1.6.5.3
   H+ + NADH + Ubiquinone-8 -> NAD+ + Ubiquinol-8  (cytosol)
   Genes: WP_001110254.1 or WP_000856617.1 or WP_033658500.1 or IC7_RS09825 or IC7_RS10490 or IC7_RS09885 or WP_000682082.1 or WP_000215893.1 or IC7_RS18340 or WP_000952896.1

19. NADH dehydrogenase (ubiquinone-8 & 3.5 protons) (NADH6), EC 1.6.5.3
   4.5 H+ [cytosol] + NADH [cytosol] + Ubiquinone-8 [cytosol] -> 3.5 H+ [extracellular space] + NAD+ [cytosol] + Ubiquinol-8 [cytosol]
   Genes: (WP_001182183.1 or IC7_RS21865) or (unknown gene and IC7_RS11645 and IC7_RS11630 and unknown gene and IC7_RS11670 and IC7_RS11650 and unknown gene and IC7_RS11640 and unknown gene and IC7_RS11625 and IC7_RS11655 and IC7_RS11635 and IC7_RS11620 and IC7_RS11675)

20. NADH dehydrogenase (demethylmenaquinone-8 & 2.8 protons) (NADH8), EC 1.6.5.3
   2-Demethylmenaquinone 8 [cytosol] + 3.8 H+ [cytosol] + NADH [cytosol] -> 2-Demethylmenaquinol 8 [cytosol] + 2.8 H+ [extracellular space] + NAD+ [cytosol]
   Genes: IC7_RS21865 or WP_001182183.1

21. NADH dehydrogenase (demethylmenaquinone-8 & 0 protons) (NADH9), EC 1.6.5.3
   2-Demethylmenaquinone 8 + H+ + NADH -> 2-Demethylmenaquinol 8 + NAD+  (cytosol)
   Genes: IC7_RS09825 or IC7_RS18340 or WP_000952896.1 or IC7_RS10490 or IC7_RS09885 or WP_000682082.1 or WP_000215893.1 or WP_001110254.1 or WP_000856617.1 or WP_033658500.1

22. Nitrate reductase (Ubiquinol-8) (NO3R1), EC 1.7.99.4
   2 H+ [cytosol] + Nitrate [cytosol] + Ubiquinol-8 [cytosol] -> H2O [cytosol] + 2 H+ [extracellular space] + Nitrite [cytosol] + Ubiquinone-8 [cytosol]
   Genes: 1053167.3.1996_1.peg or 1053167.3.1997_2.peg or 1053167.3.1998_4.peg or 1053167.3.1999_3.peg

23. nitrite Reductase (NADH) (NTRIR2x), EC 1.7.1.15
   5 H+ + 3 NADH + Nitrite -> 2 H2O + 3 NAD+ + Ammonium  (cytosol)
   Genes: 1053167.3.2013_52.peg or 1053167.3.2014_49.peg

24. Nitrite reductase (NADP) (NTRIR2y), EC 1.7.1.4
   5 H+ + 3 NADPH + Nitrite -> 2 H2O + 3 NADP+ + Ammonium  (cytosol)
   Genes: 1053167.3.2013_52.peg or 1053167.3.2014_49.peg

25. sn-glycerol 3-phosphate:quinone oxidoreductase (SNG3PQOR)
   Glycerol 3-phosphate + Chinone <-> Dihydroxyacetone phosphate + Hydroquinone  (cytosol)
   Genes: WP_000672838.1 or WP_001027539.1 or WP_000161768.1

26. Cytochrome oxidase, proton pump (Menaquinol) (CYOmq), EC 1.10.3.12
   4 H+ [cytosol] + Menaquinol 8 [cytosol] + 0.5 O2 [cytosol] -> H2O [cytosol] + 4 H+ [extracellular space] + Menaquinone 8 [cytosol]
   Genes: 1053167.3.4675_8.peg or 1053167.3.4676_7.peg or 1053167.3.4677_6.peg or 1053167.3.4678_5.peg

27. NADH dehydrogenase (menaquinone-8 & 0 protons) (NADH10), EC 1.6.5.3
   H+ + Menaquinone 8 + NADH -> Menaquinol 8 + NAD+  (cytosol)
   Genes: IC7_RS09825 or WP_000952896.1 or IC7_RS18340 or WP_000682082.1 or IC7_RS09885 or IC7_RS10490 or WP_000215893.1 or WP_000856617.1 or WP_001110254.1 or WP_033658500.1

28. cytochrome oxidase bd (menaquinol-8: 2 protons) (CYTBD2), EC 1.10.3.12
   2 H+ [cytosol] + Menaquinol 8 [cytosol] + 0.5 O2 [cytosol] -> H2O [cytosol] + 2 H+ [extracellular space] + Menaquinone 8 [cytosol]
   Genes: 1053167.3.1806_17.peg or 1053167.3.1807_19.peg or 1053167.3.5548_17.peg or 1053167.3.5549_19.peg or 1053167.3.5922_17.peg or 1053167.3.5923_19.peg

29. NADH dehydrogenase (menaquinone-8 & 2 protons) (NADH7), EC 1.6.5.3
   3 H+ [cytosol] + Menaquinone 8 [cytosol] + NADH [cytosol] -> 2 H+ [extracellular space] + Menaquinol 8 [cytosol] + NAD+ [cytosol]
   Genes: IC7_RS21865 or WP_001182183.1

30. Nitrate reductase (Menaquinol-8) (NO3R2), EC 1.7.99.4
   2 H+ [cytosol] + Menaquinol 8 [cytosol] + Nitrate [cytosol] -> H2O [cytosol] + 2 H+ [extracellular space] + Menaquinone 8 [cytosol] + Nitrite [cytosol]
   Genes: 1053167.3.1996_1.peg or 1053167.3.1997_2.peg or 1053167.3.1998_4.peg or 1053167.3.1999_3.peg